One subsystem of AGORA2 Clostridioides difficile QCD 37x79, a genome-scale metabolic model of Clostridioides difficile QCD 37x79, version 2.01: 5 reactions.

reaction | equation | compartment | EC | gene rule | PMID
Betaine reductase | glycine betaine + 2 H+ + NADH + phosphate -> Acetyl phosphate + H2O + NAD+ + trimethylamine | cytosol | 1.21.4.4 | - | -
Glycine reductase | Glycine + 2 H+ + NADH + phosphate -> Acetyl phosphate + H2O + NAD+ + Ammonium | cytosol | 1.21.4.2 | - | -
L-isoleucine Stickland reaction, second step | 3-methyl-2-oxopentanoate + H2O + NAD+ -> 2-methylbutyrate + CO2 + H+ + NADH | cytosol | - | - | -
L-leucine Stickland reaction, second step | 4-methyl-2-oxopentanoate + H2O + NAD+ -> CO2 + H+ + Isovalerate, 3-Methylbutanoate + NADH | cytosol | - | - | -
L-valine Stickland reaction, second step | 3-methyl-2-oxobutanoate + H2O + NAD+ -> CO2 + H+ + Isobutyrate, 2-Methylpropanoate + NADH | cytosol | - | - | -

Subsystem: Stickland reaction